One subsystem of Model Exported from COBRA Toolbox (emilpaulitz/PCM), a genome-scale metabolic model of Arabidopsis thaliana: 7 reactions and 11 genes.

reaction | equation | compartment | EC | gene rule | PMID
O3-acetyl-L-serine:hydrogen-sulfide 2-amino-2-carboxyethyltransferase; | Hydrosulfide + O-Acetyl-L-serine => Acetate + Cysteine | chloroplast | 2.5.1.47 | CFC21_034114 or CFC21_039936 or CFC21_046011 or CFC21_063958 or lcl_CM022217.1_prot_KAF7021117.1_1107 or lcl_CM022218.1_prot_KAF7027952.1_1399 or lcl_CM022219.1_prot_KAF7035086.1_1042 | -
sulfite:oxygen oxidoreductase | H2O, water + O2, oxygen + Sulfite => Hydrogen peroxide + Sulfate | chloroplast | 1.8.3.1 | - | -
3'-phospho-5'-adenylyl sulfate 3'-phosphohydrolase | H2O, water + 3'-Phosphoadenylyl sulfate => Orthophosphate + 4 H+, proton + Adenosine 5-phosphosulfate | chloroplast | 3.1.3.7 | - | -
ATP:adenylylsulfate 3'-phosphotransferase | Adenosine 5-triphosphate + 3 H+, proton + Adenosine 5-phosphosulfate => Adenosine 5-diphosphate + 3'-Phosphoadenylyl sulfate | chloroplast | 2.7.1.25 | APK [At2g14750] or APK4 [At5g67520] or AKN2 [At4g39940] | -
O4-succinyl-L-homoserine:hydrogen sulfide S-(3-amino-3-carboxypropyl)transferase; | H+, proton + Hydrosulfide + O-Succinyl-L-homoserine => Homocysteine + Succinate | chloroplast | 2.5.1.48 | - | -
succinyl-CoA:L-homoserine O-succinyltransferase | H+, proton + Homoserine + Succinyl-CoA <=> CoA + O-Succinyl-L-homoserine | chloroplast | 2.3.1.46 | unknown gene | -
adenylylsulfate sulfohydrolase | H2O, water + Adenosine 5-phosphosulfate => Adenosine 5-monophosphate + Sulfate + 2 H+, proton | chloroplast | 3.6.2.1 | HIT3 [At3g56490] | -

Genes: CFC21_034114, CFC21_039936, CFC21_046011, CFC21_063958, lcl_CM022217.1_prot_KAF7021117.1_1107, lcl_CM022218.1_prot_KAF7027952.1_1399, lcl_CM022219.1_prot_KAF7035086.1_1042, APK, APK4, AKN2, HIT3

Subsystem: Sulfur metabolism